One subsystem of blankName (saracardoso/Metabolic_Models), a genome-scale metabolic model of Homo sapiens: 24 reactions and 13 genes.

reaction | equation | compartment | EC | gene rule | PMID
MAR05151 | 1827 ATP + 13 glycyl-tRNA(gly) + 1828 H2O + 63 L-alanyl-tRNA(ala) + 27 L-arginyl-tRNA(arg) + 17 L-asparaginyl-tRNA(asn) + 36 L-aspartyl-tRNA(asp) + 35 L-cysteinyl-tRNA(cys) + 20 L-glutaminyl-tRNA(gln) + 62 L-glutamyl-tRNA(glu) + 16 L-histidyl-tRNA(his) + 9 L-isoleucyl-tRNA(ile) + 64 L-leucyl-tRNA(leu) + 60 L-lysyl-tRNA(lys) + 7 L-methionyl-tRNA(met) + 35 L-phenylalanyl-tRNA(phe) + 24 L-prolyl-tRNA(pro) + 28 L-seryl-tRNA(ser) + 29 L-threonyl-tRNA(thr) + 2 L-tryptophanyl-tRNA(trp) + 19 L-tyrosyl-tRNA(tyr) + 43 L-valyl-tRNA(val) -> 1827 ADP + albumin + 2425 H+ + 1827 Pi + 63 tRNA(ala) + 27 tRNA(arg) + 17 tRNA(asn) + 36 tRNA(asp) + 35 tRNA(cys) + 20 tRNA(gln) + 62 tRNA(glu) + 13 tRNA(gly) + 16 tRNA(his) + 9 tRNA(ile) + 64 tRNA(leu) + 60 tRNA(lys) + 7 tRNA(met) + 35 tRNA(phe) + 24 tRNA(pro) + 28 tRNA(ser) + 29 tRNA(thr) + 2 tRNA(trp) + 19 tRNA(tyr) + 43 tRNA(val) | cytosol | - | ALB | - Closed in the default model.
MAR05152 | 1269 ATP + 16 glycyl-tRNA(gly) + 1270 H2O + 34 L-alanyl-tRNA(ala) + 16 L-arginyl-tRNA(arg) + 19 L-asparaginyl-tRNA(asn) + 25 L-aspartyl-tRNA(asp) + 3 L-cysteinyl-tRNA(cys) + 17 L-glutaminyl-tRNA(gln) + 29 L-glutamyl-tRNA(glu) + 9 L-histidyl-tRNA(his) + 20 L-isoleucyl-tRNA(ile) + 59 L-leucyl-tRNA(leu) + 26 L-lysyl-tRNA(lys) + 14 L-methionyl-tRNA(met) + 25 L-phenylalanyl-tRNA(phe) + 16 L-prolyl-tRNA(pro) + 30 L-seryl-tRNA(ser) + 29 L-threonyl-tRNA(thr) + 3 L-tryptophanyl-tRNA(trp) + 9 L-tyrosyl-tRNA(tyr) + 24 L-valyl-tRNA(val) -> 1269 ADP + antichymotrypsin + 1680 H+ + 1269 Pi + 34 tRNA(ala) + 16 tRNA(arg) + 19 tRNA(asn) + 25 tRNA(asp) + 3 tRNA(cys) + 17 tRNA(gln) + 29 tRNA(glu) + 16 tRNA(gly) + 9 tRNA(his) + 20 tRNA(ile) + 59 tRNA(leu) + 26 tRNA(lys) + 14 tRNA(met) + 25 tRNA(phe) + 16 tRNA(pro) + 30 tRNA(ser) + 29 tRNA(thr) + 3 tRNA(trp) + 9 tRNA(tyr) + 24 tRNA(val) | cytosol | - | SERPINA3 | - Closed in the default model.
MAR05153 | 1254 ATP + 24 glycyl-tRNA(gly) + 1255 H2O + 26 L-alanyl-tRNA(ala) + 7 L-arginyl-tRNA(arg) + 19 L-asparaginyl-tRNA(asn) + 24 L-aspartyl-tRNA(asp) + 3 L-cysteinyl-tRNA(cys) + 18 L-glutaminyl-tRNA(gln) + 32 L-glutamyl-tRNA(glu) + 13 L-histidyl-tRNA(his) + 20 L-isoleucyl-tRNA(ile) + 51 L-leucyl-tRNA(leu) + 34 L-lysyl-tRNA(lys) + 10 L-methionyl-tRNA(met) + 27 L-phenylalanyl-tRNA(phe) + 19 L-prolyl-tRNA(pro) + 25 L-seryl-tRNA(ser) + 30 L-threonyl-tRNA(thr) + 3 L-tryptophanyl-tRNA(trp) + 6 L-tyrosyl-tRNA(tyr) + 27 L-valyl-tRNA(val) -> 1254 ADP + antitrypsin + 1657 H+ + 1254 Pi + 26 tRNA(ala) + 7 tRNA(arg) + 19 tRNA(asn) + 24 tRNA(asp) + 3 tRNA(cys) + 18 tRNA(gln) + 32 tRNA(glu) + 24 tRNA(gly) + 13 tRNA(his) + 20 tRNA(ile) + 51 tRNA(leu) + 34 tRNA(lys) + 10 tRNA(met) + 27 tRNA(phe) + 19 tRNA(pro) + 25 tRNA(ser) + 30 tRNA(thr) + 3 tRNA(trp) + 6 tRNA(tyr) + 27 tRNA(val) | cytosol | - | SERPINA1 | - Closed in the default model.
MAR05154 | 13683 ATP + 207 glycyl-tRNA(gly) + 13684 H2O + 275 L-alanyl-tRNA(ala) + 150 L-arginyl-tRNA(arg) + 247 L-asparaginyl-tRNA(asn) + 233 L-aspartyl-tRNA(asp) + 25 L-cysteinyl-tRNA(cys) + 230 L-glutaminyl-tRNA(gln) + 298 L-glutamyl-tRNA(glu) + 115 L-histidyl-tRNA(his) + 285 L-isoleucyl-tRNA(ile) + 533 L-leucyl-tRNA(leu) + 357 L-lysyl-tRNA(lys) + 79 L-methionyl-tRNA(met) + 224 L-phenylalanyl-tRNA(phe) + 171 L-prolyl-tRNA(pro) + 392 L-seryl-tRNA(ser) + 300 L-threonyl-tRNA(thr) + 37 L-tryptophanyl-tRNA(trp) + 151 L-tyrosyl-tRNA(tyr) + 252 L-valyl-tRNA(val) -> 13683 ADP + apoB100 + 18220 H+ + 13683 Pi + 275 tRNA(ala) + 150 tRNA(arg) + 247 tRNA(asn) + 233 tRNA(asp) + 25 tRNA(cys) + 230 tRNA(gln) + 298 tRNA(glu) + 207 tRNA(gly) + 115 tRNA(his) + 285 tRNA(ile) + 533 tRNA(leu) + 357 tRNA(lys) + 79 tRNA(met) + 224 tRNA(phe) + 171 tRNA(pro) + 392 tRNA(ser) + 300 tRNA(thr) + 37 tRNA(trp) + 151 tRNA(tyr) + 252 tRNA(val) | cytosol | - | APOB | - Closed in the default model.
MAR05155 | 372 ATP + 6 glycyl-tRNA(gly) + 373 H2O + 11 L-alanyl-tRNA(ala) + 9 L-arginyl-tRNA(arg) + L-asparaginyl-tRNA(asn) + 8 L-aspartyl-tRNA(asp) + 2 L-cysteinyl-tRNA(cys) + 7 L-glutaminyl-tRNA(gln) + 5 L-glutamyl-tRNA(glu) + L-histidyl-tRNA(his) + 4 L-isoleucyl-tRNA(ile) + 20 L-leucyl-tRNA(leu) + 4 L-lysyl-tRNA(lys) + 5 L-methionyl-tRNA(met) + 3 L-phenylalanyl-tRNA(phe) + 9 L-prolyl-tRNA(pro) + 8 L-seryl-tRNA(ser) + 6 L-threonyl-tRNA(thr) + 4 L-tyrosyl-tRNA(tyr) + 11 L-valyl-tRNA(val) -> 372 ADP + apo-[ACP] + 496 H+ + 372 Pi + 11 tRNA(ala) + 9 tRNA(arg) + tRNA(asn) + 8 tRNA(asp) + 2 tRNA(cys) + 7 tRNA(gln) + 5 tRNA(glu) + 6 tRNA(gly) + tRNA(his) + 4 tRNA(ile) + 20 tRNA(leu) + 4 tRNA(lys) + 5 tRNA(met) + 3 tRNA(phe) + 9 tRNA(pro) + 8 tRNA(ser) + 6 tRNA(thr) + 4 tRNA(tyr) + 11 tRNA(val) | cytosol | - | - | - Closed in the default model.
MAR05156 | 261 ATP + 3 glycyl-tRNA(gly) + 262 H2O + 3 L-alanyl-tRNA(ala) + L-arginyl-tRNA(arg) + L-asparaginyl-tRNA(asn) + 13 L-aspartyl-tRNA(asp) + L-cysteinyl-tRNA(cys) + 3 L-glutaminyl-tRNA(gln) + 9 L-glutamyl-tRNA(glu) + L-histidyl-tRNA(his) + 8 L-isoleucyl-tRNA(ile) + 10 L-leucyl-tRNA(leu) + 7 L-lysyl-tRNA(lys) + 5 L-methionyl-tRNA(met) + 3 L-phenylalanyl-tRNA(phe) + 5 L-prolyl-tRNA(pro) + 3 L-seryl-tRNA(ser) + L-threonyl-tRNA(thr) + 4 L-tyrosyl-tRNA(tyr) + 6 L-valyl-tRNA(val) -> 261 ADP + 334 H+ + mitoApo-[ACP] + 261 Pi + 3 tRNA(ala) + tRNA(arg) + tRNA(asn) + 13 tRNA(asp) + tRNA(cys) + 3 tRNA(gln) + 9 tRNA(glu) + 3 tRNA(gly) + tRNA(his) + 8 tRNA(ile) + 10 tRNA(leu) + 7 tRNA(lys) + 5 tRNA(met) + 3 tRNA(phe) + 5 tRNA(pro) + 3 tRNA(ser) + tRNA(thr) + 4 tRNA(tyr) + 6 tRNA(val) | cytosol | - | - | - Closed in the default model.
MAR05157 | 249 ATP + 3 glycyl-tRNA(gly) + 250 H2O + 5 L-alanyl-tRNA(ala) + 4 L-arginyl-tRNA(arg) + L-asparaginyl-tRNA(asn) + 4 L-aspartyl-tRNA(asp) + 3 L-glutaminyl-tRNA(gln) + 8 L-glutamyl-tRNA(glu) + 4 L-isoleucyl-tRNA(ile) + 12 L-leucyl-tRNA(leu) + 9 L-lysyl-tRNA(lys) + 2 L-methionyl-tRNA(met) + 4 L-phenylalanyl-tRNA(phe) + 4 L-prolyl-tRNA(pro) + 9 L-seryl-tRNA(ser) + 3 L-threonyl-tRNA(thr) + L-tryptophanyl-tRNA(trp) + 7 L-valyl-tRNA(val) -> 249 ADP + apoC1 + 333 H+ + 249 Pi + 5 tRNA(ala) + 4 tRNA(arg) + tRNA(asn) + 4 tRNA(asp) + 3 tRNA(gln) + 8 tRNA(glu) + 3 tRNA(gly) + 4 tRNA(ile) + 12 tRNA(leu) + 9 tRNA(lys) + 2 tRNA(met) + 4 tRNA(phe) + 4 tRNA(pro) + 9 tRNA(ser) + 3 tRNA(thr) + tRNA(trp) + 7 tRNA(val) | cytosol | - | APOC1 | -
MAR05158 | 303 ATP + 5 glycyl-tRNA(gly) + 304 H2O + 7 L-alanyl-tRNA(ala) + 2 L-arginyl-tRNA(arg) + L-asparaginyl-tRNA(asn) + 4 L-aspartyl-tRNA(asp) + 8 L-glutaminyl-tRNA(gln) + 8 L-glutamyl-tRNA(glu) + L-isoleucyl-tRNA(ile) + 15 L-leucyl-tRNA(leu) + 6 L-lysyl-tRNA(lys) + 3 L-methionyl-tRNA(met) + 4 L-phenylalanyl-tRNA(phe) + 5 L-prolyl-tRNA(pro) + 9 L-seryl-tRNA(ser) + 10 L-threonyl-tRNA(thr) + L-tryptophanyl-tRNA(trp) + 5 L-tyrosyl-tRNA(tyr) + 7 L-valyl-tRNA(val) -> 303 ADP + apoC2 + 400 H+ + 303 Pi + 7 tRNA(ala) + 2 tRNA(arg) + tRNA(asn) + 4 tRNA(asp) + 8 tRNA(gln) + 8 tRNA(glu) + 5 tRNA(gly) + tRNA(ile) + 15 tRNA(leu) + 6 tRNA(lys) + 3 tRNA(met) + 4 tRNA(phe) + 5 tRNA(pro) + 9 tRNA(ser) + 10 tRNA(thr) + tRNA(trp) + 5 tRNA(tyr) + 7 tRNA(val) | cytosol | - | APOC2 | - Closed in the default model.
MAR05159 | 297 ATP + 3 glycyl-tRNA(gly) + 298 H2O + 15 L-alanyl-tRNA(ala) + 4 L-arginyl-tRNA(arg) + 7 L-aspartyl-tRNA(asp) + 6 L-glutaminyl-tRNA(gln) + 5 L-glutamyl-tRNA(glu) + L-histidyl-tRNA(his) + 11 L-leucyl-tRNA(leu) + 6 L-lysyl-tRNA(lys) + 3 L-methionyl-tRNA(met) + 4 L-phenylalanyl-tRNA(phe) + 3 L-prolyl-tRNA(pro) + 12 L-seryl-tRNA(ser) + 5 L-threonyl-tRNA(thr) + 3 L-tryptophanyl-tRNA(trp) + 2 L-tyrosyl-tRNA(tyr) + 9 L-valyl-tRNA(val) -> 297 ADP + apoC3 + 394 H+ + 297 Pi + 15 tRNA(ala) + 4 tRNA(arg) + 7 tRNA(asp) + 6 tRNA(gln) + 5 tRNA(glu) + 3 tRNA(gly) + tRNA(his) + 11 tRNA(leu) + 6 tRNA(lys) + 3 tRNA(met) + 4 tRNA(phe) + 3 tRNA(pro) + 12 tRNA(ser) + 5 tRNA(thr) + 3 tRNA(trp) + 2 tRNA(tyr) + 9 tRNA(val) | cytosol | - | APOC3 | - Closed in the default model.
MAR05160 | 8022 ATP + 262 glycyl-tRNA(gly) + 8023 H2O + 134 L-alanyl-tRNA(ala) + 134 L-arginyl-tRNA(arg) + 138 L-asparaginyl-tRNA(asn) + 176 L-aspartyl-tRNA(asp) + 48 L-cysteinyl-tRNA(cys) + 110 L-glutaminyl-tRNA(gln) + 186 L-glutamyl-tRNA(glu) + 62 L-histidyl-tRNA(his) + 104 L-isoleucyl-tRNA(ile) + 166 L-leucyl-tRNA(leu) + 154 L-lysyl-tRNA(lys) + 48 L-methionyl-tRNA(met) + 98 L-phenylalanyl-tRNA(phe) + 114 L-prolyl-tRNA(pro) + 278 L-seryl-tRNA(ser) + 182 L-threonyl-tRNA(thr) + 60 L-tryptophanyl-tRNA(trp) + 98 L-tyrosyl-tRNA(tyr) + 122 L-valyl-tRNA(val) -> 8022 ADP + fibrinogen + 10622 H+ + 8022 Pi + 134 tRNA(ala) + 134 tRNA(arg) + 138 tRNA(asn) + 176 tRNA(asp) + 48 tRNA(cys) + 110 tRNA(gln) + 186 tRNA(glu) + 262 tRNA(gly) + 62 tRNA(his) + 104 tRNA(ile) + 166 tRNA(leu) + 154 tRNA(lys) + 48 tRNA(met) + 98 tRNA(phe) + 114 tRNA(pro) + 278 tRNA(ser) + 182 tRNA(thr) + 60 tRNA(trp) + 98 tRNA(tyr) + 122 tRNA(val) | cytosol | - | FGA | - Closed in the default model.
MAR05161 | 1218 ATP + 31 glycyl-tRNA(gly) + 1219 H2O + 30 L-alanyl-tRNA(ala) + 9 L-arginyl-tRNA(arg) + 21 L-asparaginyl-tRNA(asn) + 25 L-aspartyl-tRNA(asp) + 12 L-cysteinyl-tRNA(cys) + 17 L-glutaminyl-tRNA(gln) + 25 L-glutamyl-tRNA(glu) + 13 L-histidyl-tRNA(his) + 18 L-isoleucyl-tRNA(ile) + 31 L-leucyl-tRNA(leu) + 35 L-lysyl-tRNA(lys) + 5 L-methionyl-tRNA(met) + 8 L-phenylalanyl-tRNA(phe) + 21 L-prolyl-tRNA(pro) + 18 L-seryl-tRNA(ser) + 22 L-threonyl-tRNA(thr) + 8 L-tryptophanyl-tRNA(trp) + 21 L-tyrosyl-tRNA(tyr) + 36 L-valyl-tRNA(val) -> 1218 ADP + 1618 H+ + haptoglobin + 1218 Pi + 30 tRNA(ala) + 9 tRNA(arg) + 21 tRNA(asn) + 25 tRNA(asp) + 12 tRNA(cys) + 17 tRNA(gln) + 25 tRNA(glu) + 31 tRNA(gly) + 13 tRNA(his) + 18 tRNA(ile) + 31 tRNA(leu) + 35 tRNA(lys) + 5 tRNA(met) + 8 tRNA(phe) + 21 tRNA(pro) + 18 tRNA(ser) + 22 tRNA(thr) + 8 tRNA(trp) + 21 tRNA(tyr) + 36 tRNA(val) | cytosol | - | - | - Closed in the default model.
MAR05162 | 2430 ATP + 62 glycyl-tRNA(gly) + 2431 H2O + 37 L-alanyl-tRNA(ala) + 42 L-arginyl-tRNA(arg) + 40 L-asparaginyl-tRNA(asn) + 36 L-aspartyl-tRNA(asp) + 48 L-cysteinyl-tRNA(cys) + 31 L-glutaminyl-tRNA(gln) + 56 L-glutamyl-tRNA(glu) + 24 L-histidyl-tRNA(his) + 22 L-isoleucyl-tRNA(ile) + 48 L-leucyl-tRNA(leu) + 49 L-lysyl-tRNA(lys) + 11 L-methionyl-tRNA(met) + 21 L-phenylalanyl-tRNA(phe) + 69 L-prolyl-tRNA(pro) + 56 L-seryl-tRNA(ser) + 61 L-threonyl-tRNA(thr) + 19 L-tryptophanyl-tRNA(trp) + 30 L-tyrosyl-tRNA(tyr) + 48 L-valyl-tRNA(val) -> 2430 ADP + 3239 H+ + 2430 Pi + plasminogen + 37 tRNA(ala) + 42 tRNA(arg) + 40 tRNA(asn) + 36 tRNA(asp) + 48 tRNA(cys) + 31 tRNA(gln) + 56 tRNA(glu) + 62 tRNA(gly) + 24 tRNA(his) + 22 tRNA(ile) + 48 tRNA(leu) + 49 tRNA(lys) + 11 tRNA(met) + 21 tRNA(phe) + 69 tRNA(pro) + 56 tRNA(ser) + 61 tRNA(thr) + 19 tRNA(trp) + 30 tRNA(tyr) + 48 tRNA(val) | cytosol | - | PLG | - Closed in the default model.
MAR05163 | 1866 ATP + 49 glycyl-tRNA(gly) + 1867 H2O + 42 L-alanyl-tRNA(ala) + 44 L-arginyl-tRNA(arg) + 25 L-asparaginyl-tRNA(asn) + 35 L-aspartyl-tRNA(asp) + 26 L-cysteinyl-tRNA(cys) + 26 L-glutaminyl-tRNA(gln) + 51 L-glutamyl-tRNA(glu) + 13 L-histidyl-tRNA(his) + 22 L-isoleucyl-tRNA(ile) + 51 L-leucyl-tRNA(leu) + 29 L-lysyl-tRNA(lys) + 9 L-methionyl-tRNA(met) + 21 L-phenylalanyl-tRNA(phe) + 33 L-prolyl-tRNA(pro) + 38 L-seryl-tRNA(ser) + 36 L-threonyl-tRNA(thr) + 14 L-tryptophanyl-tRNA(trp) + 21 L-tyrosyl-tRNA(tyr) + 37 L-valyl-tRNA(val) -> 1866 ADP + 2475 H+ + 1866 Pi + prothrombin + 42 tRNA(ala) + 44 tRNA(arg) + 25 tRNA(asn) + 35 tRNA(asp) + 26 tRNA(cys) + 26 tRNA(gln) + 51 tRNA(glu) + 49 tRNA(gly) + 13 tRNA(his) + 22 tRNA(ile) + 51 tRNA(leu) + 29 tRNA(lys) + 9 tRNA(met) + 21 tRNA(phe) + 33 tRNA(pro) + 38 tRNA(ser) + 36 tRNA(thr) + 14 tRNA(trp) + 21 tRNA(tyr) + 37 tRNA(val) | cytosol | - | F2 | - Closed in the default model.
MAR05164 | 2094 ATP + 52 glycyl-tRNA(gly) + 2095 H2O + 61 L-alanyl-tRNA(ala) + 27 L-arginyl-tRNA(arg) + 34 L-asparaginyl-tRNA(asn) + 45 L-aspartyl-tRNA(asp) + 40 L-cysteinyl-tRNA(cys) + 17 L-glutaminyl-tRNA(gln) + 42 L-glutamyl-tRNA(glu) + 19 L-histidyl-tRNA(his) + 15 L-isoleucyl-tRNA(ile) + 65 L-leucyl-tRNA(leu) + 58 L-lysyl-tRNA(lys) + 10 L-methionyl-tRNA(met) + 28 L-phenylalanyl-tRNA(phe) + 32 L-prolyl-tRNA(pro) + 41 L-seryl-tRNA(ser) + 30 L-threonyl-tRNA(thr) + 8 L-tryptophanyl-tRNA(trp) + 26 L-tyrosyl-tRNA(tyr) + 48 L-valyl-tRNA(val) -> MAM00186c + 2094 ADP + 2790 H+ + 2094 Pi + 61 tRNA(ala) + 27 tRNA(arg) + 34 tRNA(asn) + 45 tRNA(asp) + 40 tRNA(cys) + 17 tRNA(gln) + 42 tRNA(glu) + 52 tRNA(gly) + 19 tRNA(his) + 15 tRNA(ile) + 65 tRNA(leu) + 58 tRNA(lys) + 10 tRNA(met) + 28 tRNA(phe) + 32 tRNA(pro) + 41 tRNA(ser) + 30 tRNA(thr) + 8 tRNA(trp) + 26 tRNA(tyr) + 48 tRNA(val) | cytosol | - | TFRC | -
MAR05165 | 951 ATP + 18 glycyl-tRNA(gly) + 952 H2O + 39 L-alanyl-tRNA(ala) + 34 L-arginyl-tRNA(arg) + L-asparaginyl-tRNA(asn) + 11 L-aspartyl-tRNA(asp) + 2 L-cysteinyl-tRNA(cys) + 32 L-glutaminyl-tRNA(gln) + 40 L-glutamyl-tRNA(glu) + 2 L-histidyl-tRNA(his) + 2 L-isoleucyl-tRNA(ile) + 41 L-leucyl-tRNA(leu) + 13 L-lysyl-tRNA(lys) + 8 L-methionyl-tRNA(met) + 4 L-phenylalanyl-tRNA(phe) + 8 L-prolyl-tRNA(pro) + 14 L-seryl-tRNA(ser) + 12 L-threonyl-tRNA(thr) + 8 L-tryptophanyl-tRNA(trp) + 4 L-tyrosyl-tRNA(tyr) + 24 L-valyl-tRNA(val) -> 951 ADP + apoE + 1264 H+ + 951 Pi + 39 tRNA(ala) + 34 tRNA(arg) + tRNA(asn) + 11 tRNA(asp) + 2 tRNA(cys) + 32 tRNA(gln) + 40 tRNA(glu) + 18 tRNA(gly) + 2 tRNA(his) + 2 tRNA(ile) + 41 tRNA(leu) + 13 tRNA(lys) + 8 tRNA(met) + 4 tRNA(phe) + 8 tRNA(pro) + 14 tRNA(ser) + 12 tRNA(thr) + 8 tRNA(trp) + 4 tRNA(tyr) + 24 tRNA(val) | cytosol | - | APOE | -
MAR05166 | 801 ATP + 11 glycyl-tRNA(gly) + 802 H2O + 23 L-alanyl-tRNA(ala) + 17 L-arginyl-tRNA(arg) + 5 L-asparaginyl-tRNA(asn) + 16 L-aspartyl-tRNA(asp) + 19 L-glutaminyl-tRNA(gln) + 30 L-glutamyl-tRNA(glu) + 6 L-histidyl-tRNA(his) + 41 L-leucyl-tRNA(leu) + 22 L-lysyl-tRNA(lys) + 4 L-methionyl-tRNA(met) + 8 L-phenylalanyl-tRNA(phe) + 10 L-prolyl-tRNA(pro) + 16 L-seryl-tRNA(ser) + 12 L-threonyl-tRNA(thr) + 5 L-tryptophanyl-tRNA(trp) + 7 L-tyrosyl-tRNA(tyr) + 15 L-valyl-tRNA(val) -> 801 ADP + apoA1 + 1061 H+ + 801 Pi + 23 tRNA(ala) + 17 tRNA(arg) + 5 tRNA(asn) + 16 tRNA(asp) + 19 tRNA(gln) + 30 tRNA(glu) + 11 tRNA(gly) + 6 tRNA(his) + 41 tRNA(leu) + 22 tRNA(lys) + 4 tRNA(met) + 8 tRNA(phe) + 10 tRNA(pro) + 16 tRNA(ser) + 12 tRNA(thr) + 5 tRNA(trp) + 7 tRNA(tyr) + 15 tRNA(val) | cytosol | 3.4.24.19 | BMP1 | - Closed in the default model.
MAR05167 | 315 ATP + 5 glycyl-tRNA(gly) + 316 H2O + 8 L-alanyl-tRNA(ala) + 3 L-asparaginyl-tRNA(asn) + 7 L-aspartyl-tRNA(asp) + 5 L-cysteinyl-tRNA(cys) + 5 L-glutaminyl-tRNA(gln) + 10 L-glutamyl-tRNA(glu) + L-histidyl-tRNA(his) + 4 L-isoleucyl-tRNA(ile) + 6 L-leucyl-tRNA(leu) + 12 L-lysyl-tRNA(lys) + 3 L-methionyl-tRNA(met) + 9 L-phenylalanyl-tRNA(phe) + 3 L-prolyl-tRNA(pro) + 7 L-seryl-tRNA(ser) + 4 L-threonyl-tRNA(thr) + L-tryptophanyl-tRNA(trp) + L-tyrosyl-tRNA(tyr) + 11 L-valyl-tRNA(val) -> 315 ADP + 415 H+ + 315 Pi + thioredoxin + 8 tRNA(ala) + 3 tRNA(asn) + 7 tRNA(asp) + 5 tRNA(cys) + 5 tRNA(gln) + 10 tRNA(glu) + 5 tRNA(gly) + tRNA(his) + 4 tRNA(ile) + 6 tRNA(leu) + 12 tRNA(lys) + 3 tRNA(met) + 9 tRNA(phe) + 3 tRNA(pro) + 7 tRNA(ser) + 4 tRNA(thr) + tRNA(trp) + tRNA(tyr) + 11 tRNA(val) | cytosol | - | - | 14702039, 15164053, 16097034, 1874447, 1998498, 2176490, 2785919, 3170595 Closed in the default model.
MAR05168 | 498 ATP + 10 glycyl-tRNA(gly) + 499 H2O + 11 L-alanyl-tRNA(ala) + 9 L-arginyl-tRNA(arg) + 4 L-asparaginyl-tRNA(asn) + 12 L-aspartyl-tRNA(asp) + 3 L-cysteinyl-tRNA(cys) + 10 L-glutaminyl-tRNA(gln) + 6 L-glutamyl-tRNA(glu) + 3 L-histidyl-tRNA(his) + 9 L-isoleucyl-tRNA(ile) + 15 L-leucyl-tRNA(leu) + 11 L-lysyl-tRNA(lys) + 4 L-methionyl-tRNA(met) + 6 L-phenylalanyl-tRNA(phe) + 12 L-prolyl-tRNA(pro) + 8 L-seryl-tRNA(ser) + 12 L-threonyl-tRNA(thr) + 2 L-tryptophanyl-tRNA(trp) + 2 L-tyrosyl-tRNA(tyr) + 17 L-valyl-tRNA(val) -> 498 ADP + 666 H+ + mitothioredoxin + 498 Pi + 11 tRNA(ala) + 9 tRNA(arg) + 4 tRNA(asn) + 12 tRNA(asp) + 3 tRNA(cys) + 10 tRNA(gln) + 6 tRNA(glu) + 10 tRNA(gly) + 3 tRNA(his) + 9 tRNA(ile) + 15 tRNA(leu) + 11 tRNA(lys) + 4 tRNA(met) + 6 tRNA(phe) + 12 tRNA(pro) + 8 tRNA(ser) + 12 tRNA(thr) + 2 tRNA(trp) + 2 tRNA(tyr) + 17 tRNA(val) | cytosol | - | - | 10591208, 12032145, 12080052, 15461802, 15489334, 16195549 Closed in the default model.
MAR05169 | 855 ATP + 21 glycyl-tRNA(gly) + 856 H2O + 21 L-alanyl-tRNA(ala) + 20 L-arginyl-tRNA(arg) + 11 L-asparaginyl-tRNA(asn) + 10 L-aspartyl-tRNA(asp) + 5 L-cysteinyl-tRNA(cys) + 17 L-glutaminyl-tRNA(gln) + 22 L-glutamyl-tRNA(glu) + 6 L-histidyl-tRNA(his) + 10 L-isoleucyl-tRNA(ile) + 31 L-leucyl-tRNA(leu) + 19 L-lysyl-tRNA(lys) + 12 L-methionyl-tRNA(met) + 6 L-phenylalanyl-tRNA(phe) + 12 L-prolyl-tRNA(pro) + 20 L-seryl-tRNA(ser) + 12 L-threonyl-tRNA(thr) + 5 L-tryptophanyl-tRNA(trp) + 4 L-tyrosyl-tRNA(tyr) + 21 L-valyl-tRNA(val) -> 855 ADP + 1147 H+ + 855 Pi + STAR + 21 tRNA(ala) + 20 tRNA(arg) + 11 tRNA(asn) + 10 tRNA(asp) + 5 tRNA(cys) + 17 tRNA(gln) + 22 tRNA(glu) + 21 tRNA(gly) + 6 tRNA(his) + 10 tRNA(ile) + 31 tRNA(leu) + 19 tRNA(lys) + 12 tRNA(met) + 6 tRNA(phe) + 12 tRNA(pro) + 20 tRNA(ser) + 12 tRNA(thr) + 5 tRNA(trp) + 4 tRNA(tyr) + 21 tRNA(val) | cytosol | - | - | - Closed in the default model.
MAR05170 | 579 ATP + 13 glycyl-tRNA(gly) + 580 H2O + 10 L-alanyl-tRNA(ala) + 4 L-arginyl-tRNA(arg) + 3 L-asparaginyl-tRNA(asn) + 9 L-aspartyl-tRNA(asp) + 8 L-cysteinyl-tRNA(cys) + 4 L-glutaminyl-tRNA(gln) + 11 L-glutamyl-tRNA(glu) + 3 L-histidyl-tRNA(his) + 12 L-isoleucyl-tRNA(ile) + 28 L-leucyl-tRNA(leu) + 11 L-lysyl-tRNA(lys) + 4 L-methionyl-tRNA(met) + 5 L-phenylalanyl-tRNA(phe) + 19 L-prolyl-tRNA(pro) + 20 L-seryl-tRNA(ser) + 10 L-threonyl-tRNA(thr) + 3 L-tryptophanyl-tRNA(trp) + 4 L-tyrosyl-tRNA(tyr) + 12 L-valyl-tRNA(val) -> 579 ADP + GM2A + 767 H+ + 579 Pi + 10 tRNA(ala) + 4 tRNA(arg) + 3 tRNA(asn) + 9 tRNA(asp) + 8 tRNA(cys) + 4 tRNA(gln) + 11 tRNA(glu) + 13 tRNA(gly) + 3 tRNA(his) + 12 tRNA(ile) + 28 tRNA(leu) + 11 tRNA(lys) + 4 tRNA(met) + 5 tRNA(phe) + 19 tRNA(pro) + 20 tRNA(ser) + 10 tRNA(thr) + 3 tRNA(trp) + 4 tRNA(tyr) + 12 tRNA(val) | cytosol | - | - | - Closed in the default model.
MAR05171 | 975 ATP + 28 glycyl-tRNA(gly) + 976 H2O + 38 L-alanyl-tRNA(ala) + 23 L-arginyl-tRNA(arg) + 5 L-asparaginyl-tRNA(asn) + 14 L-aspartyl-tRNA(asp) + 6 L-cysteinyl-tRNA(cys) + 7 L-glutaminyl-tRNA(gln) + 15 L-glutamyl-tRNA(glu) + 10 L-histidyl-tRNA(his) + 6 L-isoleucyl-tRNA(ile) + 37 L-leucyl-tRNA(leu) + 14 L-lysyl-tRNA(lys) + 14 L-methionyl-tRNA(met) + 10 L-phenylalanyl-tRNA(phe) + 26 L-prolyl-tRNA(pro) + 25 L-seryl-tRNA(ser) + 10 L-threonyl-tRNA(thr) + 3 L-tryptophanyl-tRNA(trp) + 14 L-tyrosyl-tRNA(tyr) + 20 L-valyl-tRNA(val) -> 975 ADP + apocytochrome-C + 1308 H+ + 975 Pi + 38 tRNA(ala) + 23 tRNA(arg) + 5 tRNA(asn) + 14 tRNA(asp) + 6 tRNA(cys) + 7 tRNA(gln) + 15 tRNA(glu) + 28 tRNA(gly) + 10 tRNA(his) + 6 tRNA(ile) + 37 tRNA(leu) + 14 tRNA(lys) + 14 tRNA(met) + 10 tRNA(phe) + 26 tRNA(pro) + 25 tRNA(ser) + 10 tRNA(thr) + 3 tRNA(trp) + 14 tRNA(tyr) + 20 tRNA(val) | cytosol | - | - | - Closed in the default model.
MAR05172 | 1050 ATP + 18 glycyl-tRNA(gly) + 1051 H2O + 22 L-alanyl-tRNA(ala) + 12 L-arginyl-tRNA(arg) + 12 L-asparaginyl-tRNA(asn) + 26 L-aspartyl-tRNA(asp) + 6 L-cysteinyl-tRNA(cys) + 14 L-glutaminyl-tRNA(gln) + 15 L-glutamyl-tRNA(glu) + 9 L-histidyl-tRNA(his) + 12 L-isoleucyl-tRNA(ile) + 39 L-leucyl-tRNA(leu) + 18 L-lysyl-tRNA(lys) + 8 L-methionyl-tRNA(met) + 20 L-phenylalanyl-tRNA(phe) + 15 L-prolyl-tRNA(pro) + 31 L-seryl-tRNA(ser) + 25 L-threonyl-tRNA(thr) + 7 L-tryptophanyl-tRNA(trp) + 13 L-tyrosyl-tRNA(tyr) + 28 L-valyl-tRNA(val) -> 1050 ADP + glycogenin + 1389 H+ + 1050 Pi + 22 tRNA(ala) + 12 tRNA(arg) + 12 tRNA(asn) + 26 tRNA(asp) + 6 tRNA(cys) + 14 tRNA(gln) + 15 tRNA(glu) + 18 tRNA(gly) + 9 tRNA(his) + 12 tRNA(ile) + 39 tRNA(leu) + 18 tRNA(lys) + 8 tRNA(met) + 20 tRNA(phe) + 15 tRNA(pro) + 31 tRNA(ser) + 25 tRNA(thr) + 7 tRNA(trp) + 13 tRNA(tyr) + 28 tRNA(val) | cytosol | - | - | 10395894, 10721716, 15489334, 8602861, 8661012 Closed in the default model.
MAR05174 | 1425 ATP + 32 glycyl-tRNA(gly) + 1426 H2O + 34 L-alanyl-tRNA(ala) + 22 L-arginyl-tRNA(arg) + 20 L-asparaginyl-tRNA(asn) + 22 L-aspartyl-tRNA(asp) + 10 L-cysteinyl-tRNA(cys) + 13 L-glutaminyl-tRNA(gln) + 31 L-glutamyl-tRNA(glu) + 16 L-histidyl-tRNA(his) + 25 L-isoleucyl-tRNA(ile) + 38 L-leucyl-tRNA(leu) + 35 L-lysyl-tRNA(lys) + 7 L-methionyl-tRNA(met) + 21 L-phenylalanyl-tRNA(phe) + 20 L-prolyl-tRNA(pro) + 43 L-seryl-tRNA(ser) + 25 L-threonyl-tRNA(thr) + 9 L-tryptophanyl-tRNA(trp) + 17 L-tyrosyl-tRNA(tyr) + 35 L-valyl-tRNA(val) -> 1425 ADP + 1904 H+ + LPL + 1425 Pi + 34 tRNA(ala) + 22 tRNA(arg) + 20 tRNA(asn) + 22 tRNA(asp) + 10 tRNA(cys) + 13 tRNA(gln) + 31 tRNA(glu) + 32 tRNA(gly) + 16 tRNA(his) + 25 tRNA(ile) + 38 tRNA(leu) + 35 tRNA(lys) + 7 tRNA(met) + 21 tRNA(phe) + 20 tRNA(pro) + 43 tRNA(ser) + 25 tRNA(thr) + 9 tRNA(trp) + 17 tRNA(tyr) + 35 tRNA(val) | cytosol | - | - | - Closed in the default model.
PROTEIN_BS | 0.6 alanine + 0.377 arginine + 0.2881 asparagine + 0.359 aspartate + 0.145 cysteine + 0.386 glutamate + 0.322 glutamine + 0.538 glycine + 0.143 histidine + 0.324 isoleucine + 0.564 leucine + 0.57 lysine + 0.138 methionine + 0.219 phenylalanine + 0.313 proline + 0.43 serine + 0.386 threonine + 0.044 tryptophan + 0.182 tyrosine + 0.416 valine -> [protein] | cytosol | - | - | - Closed in the default model.

Subsystem: Protein assembly